Cardiolipin Biosynthesis CL(16:1(9Z)/20:4(5Z,8Z,11Z,14Z)/22:5(7Z,10Z,13Z,16Z,19Z)/22:5(7Z,10Z,13Z,16Z,19Z)) (SMP0027803, PW028680)

Organism: Homo sapiens
Category: Metabolic

Summary:
Cardiolipin (CL) is an important component of the inner mitochondrial membrane where it constitutes about 20% of the total lipid composition. It is essential for the optimal function of numerous enzymes that are involved in mitochondrial energy metabolism. (Wikipedia) Cardiolipin biosynthesis occurs mainly in the mitochondria, but there also exists an alternative synthesis route for CDP-diacylglycerol that takes place in the endoplasmic reticulum. This second route may supplement this pathway. All membrane-localized enzymes are coloured dark green in the image. First, dihydroxyacetone phosphate (or glycerone phosphate) from glycolysis is used by the cytosolic enzyme glycerol-3-phosphate dehydrogenase [NAD(+)] to synthesize sn-glycerol 3-phosphate. Second, the mitochondrial outer membrane enzyme glycerol-3-phosphate acyltransferase esterifies an acyl-group to the sn-1 position of sn-glycerol 3-phosphate to form 1-acyl-sn-glycerol 3-phosphate (lysophosphatidic acid or LPA). Third, the enzyme 1-acyl-sn-glycerol-3-phosphate acyltransferase converts LPA into phosphatidic acid (PA or 1,2-diacyl-sn-glycerol 3-phosphate) by esterifying an acyl-group to the sn-2 position of the glycerol backbone. PA is then transferred to the inner mitochondrial membrane to continue cardiolipin synthesis. Fourth, magnesium-dependent phosphatidate cytidylyltransferase catalyzes the conversion of PA into CDP-diacylglycerol. Fifth, CDP-diacylglycerol--glycerol-3-phosphate 3-phosphatidyltransferase synthesizes phosphatidylglycerophosphate (PGP). Sixth, phosphatidylglycerophosphatase and protein-tyrosine phosphatase dephosphorylates PGP to form phosphatidylglycerol (PG). Last, cardiolipin synthase catalyzes the synthesis of cardiolipin by transferring a phosphatidyl group from a second CDP-diacylglycerol to PG. It requires a divalent metal cation cofactor.

Proteins:
Phosphatidate cytidylyltransferase 2 (CDS2, O95674); Cardiolipin synthase (CRLS1, Q9UJA2); CDP-diacylglycerol--glycerol-3-phosphate 3-phosphatidyltransferase, mitochondrial (PGS1, Q32NB8); Glycerol-3-phosphate acyltransferase 1, mitochondrial (GPAM, Q9HCL2); Glycerol-3-phosphate dehydrogenase [NAD(+)], cytoplasmic (GPD1, P21695); Phosphatidylglycerophosphatase and protein-tyrosine phosphatase 1 (PTPMT1, Q8WUK0); 1-acyl-sn-glycerol-3-phosphate acyltransferase epsilon (AGPAT5, Q9NUQ2)

Metabolites:
Arachidonyl-CoA; CDP-DG(16:1(9Z)/20:4(5Z,8Z,11Z,14Z)); CDP-DG(22:5(7Z,10Z,13Z,16Z,19Z)/22:5(7Z,10Z,13Z,16Z,19Z)); CL(16:1(9Z)/20:4(5Z,8Z,11Z,14Z)/22:5(7Z,10Z,13Z,16Z,19Z)/22:5(7Z,10Z,13Z,16Z,19Z)); Coenzyme A; Cytidine monophosphate; Cytidine triphosphate; Dihydroxyacetone phosphate; Glycerol 3-phosphate; Hydrogen Ion; LPA(16:1(9Z)/0:0); NAD; NADH; PA(16:1(9Z)/20:4(5Z,8Z,11Z,14Z)); PG(16:1(9Z)/20:4(5Z,8Z,11Z,14Z)); PGP(16:1(9Z)/20:4(5Z,8Z,11Z,14Z)); Palmitoleyl-CoA; Phosphate; Pyrophosphate; Water

Reactions:
1. NADH + Dihydroxyacetone phosphate + Hydrogen Ion => NAD + Glycerol 3-phosphate; enzyme: Glycerol-3-phosphate dehydrogenase [NAD(+)], cytoplasmic (GPD1)
2. Palmitoleyl-CoA + Glycerol 3-phosphate => Coenzyme A + LPA(16:1(9Z)/0:0); enzyme: Glycerol-3-phosphate acyltransferase 1, mitochondrial (GPAM)
3. LPA(16:1(9Z)/0:0) + Arachidonyl-CoA => Coenzyme A + PA(16:1(9Z)/20:4(5Z,8Z,11Z,14Z)); enzyme: 1-acyl-sn-glycerol-3-phosphate acyltransferase epsilon (AGPAT5)
4. Cytidine triphosphate + PA(16:1(9Z)/20:4(5Z,8Z,11Z,14Z)) => Pyrophosphate + CDP-DG(16:1(9Z)/20:4(5Z,8Z,11Z,14Z)); enzyme: Phosphatidate cytidylyltransferase 2 (CDS2); EC 2.7.7.41
5. CDP-DG(16:1(9Z)/20:4(5Z,8Z,11Z,14Z)) + Glycerol 3-phosphate => Cytidine monophosphate + PGP(16:1(9Z)/20:4(5Z,8Z,11Z,14Z)); enzyme: CDP-diacylglycerol--glycerol-3-phosphate 3-phosphatidyltransferase, mitochondrial (PGS1); EC 2.7.8.5
6. Water + PGP(16:1(9Z)/20:4(5Z,8Z,11Z,14Z)) => Phosphate + PG(16:1(9Z)/20:4(5Z,8Z,11Z,14Z)); enzyme: Phosphatidylglycerophosphatase and protein-tyrosine phosphatase 1 (PTPMT1)
7. CDP-DG(22:5(7Z,10Z,13Z,16Z,19Z)/22:5(7Z,10Z,13Z,16Z,19Z)) + PG(16:1(9Z)/20:4(5Z,8Z,11Z,14Z)) => Cytidine monophosphate + CL(16:1(9Z)/20:4(5Z,8Z,11Z,14Z)/22:5(7Z,10Z,13Z,16Z,19Z)/22:5(7Z,10Z,13Z,16Z,19Z)); enzyme: Cardiolipin synthase (CRLS1)

Linked pathways:
Glycolysis via Dihydroxyacetone phosphate

References:
PMID 16678169, PMID 21173190, PMID 22409430, PMID 18238778, PMID 16460752, PMID 24549054, PMID 7772607, PMID 14702039, PMID 17974005